One subsystem of E. coli iJR904 (bioasp/meneco-pp), a genome-scale metabolic model of an organism or community that the file does not name: 11 reactions.
The model file names no subsystems; reactions are grouped by the subsystem or pathway that their identifiers have in BiGG, VMH, KEGG or MetaCyc, so a group may be only a fragment of its pathway.

1. Aconitate hydratase, EC 4.2.1.3
   Citrate <=> Isocitrate  (cytosol)

2. Isocitrate dehydrogenase (NADP), EC 1.1.1.42
   Isocitrate + NADP+ <=> CO2 + 2-Oxoglutarate + NADPH  (cytosol)

3. Citrate synthase, EC 2.3.3.1, 2.3.3.16, 2.3.3.3
   Acetyl-CoA + H2O + Oxaloacetate => H+ + Citrate + CoA  (cytosol)

4. Fumarate reductase
   Fumarate + Menaquinol 8 => Succinate + Menaquinone 8  (cytosol)

5. Malate dehydrogenase (menaquinone 8 as acceptor)
   mal-L + Menaquinone 8 => Menaquinol 8 + Oxaloacetate  (cytosol)

6. Malate dehydrogenase, EC 1.1.1.299, 1.1.1.37
   mal-L + NAD+ <=> H+ + Oxaloacetate + NADH  (cytosol)

7. SUCD1i
   FAD + Succinate => FADH2 + Fumarate  (cytosol)

8. Fumarate reductase, EC 1.3.99.1
   2-Demethylmenaquinol 8 + Fumarate => Succinate + 2-Demethylmenaquinone 8  (cytosol)

9. Succinyl-CoA synthetase (ADP-forming), EC 6.2.1.5
   ATP C10H12N5O13P3 + CoA + Succinate <=> ADP C10H12N5O10P2 + Succinyl-CoA + Phosphate  (cytosol)

10. Fumarase, EC 4.2.1.2
   Fumarate + H2O <=> mal-L  (cytosol)

11. Malate dehydrogenase (ubiquinone 8 as acceptor)
   mal-L + Ubiquinone-8 => Ubiquinol-8 + Oxaloacetate  (cytosol)

Subsystem: Citric Acid Cycle